Streptomycin biosynthesis - Rhodococcus sp. M8-33
KEGG pathway rhoq00521
Organism: Rhodococcus sp. M8-33 (Prokaryotes > Bacteria > Actinomycetota > Rhodococcus)
Projected from a reference pathway through KEGG orthologs, so not all of it need apply to this organism.
Only part of this genome's gene assignments is listed here.
Class: Metabolism > Biosynthesis of other secondary metabolites

Streptomycin is an aminocyclitol-aminoglycoside antibiotic produced by Streptomyces griseus. Streptomycin consists of aminocyclitol (streptidine), 6-deoxyhexose (streptose), and N-methyl-L-glucosamine moieties, which are formed by independent biosynthetic pathways. All of the moieties are derived from D-glucose. The streptidine moiety is synthesized via myo-inositol, which is then oxidized at C-1 and transaminated to give scyllo-inosamine. After phosphorylation, the compound is transamidinated by arginine. The same procedure is repeated at the C-3 position. The streptose moiety is made from D-glucose via a dTDP-glucose pathway. The exact biosynthetic route for the N-methyl-L-glucosamine moiety is unknown, though the biosynthetic gene cluster have been proposed.

dTDP-L-Rha biosynthesis, Glc-1P => dTDP-L-Rha (module M00793, complete in this genome)
1) D-Glucose 1-phosphate => dTDP-glucose. dTTP + D-Glucose 1-phosphate <=> Diphosphate + dTDP-glucose (R02328, EC 2.7.7.24). Catalysed by glucose-1-phosphate thymidylyltransferase: rfbA (QWW98_18925).
2) dTDP-glucose => dTDP-4-oxo-6-deoxy-D-glucose. dTDP-glucose <=> dTDP-4-oxo-6-deoxy-D-glucose + H2O (R06513, EC 4.2.1.46). Catalysed by dTDP-glucose 4,6-dehydratase: rfbB (QWW98_18930).
3) dTDP-4-oxo-6-deoxy-D-glucose <=> dTDP-4-dehydro-beta-L-rhamnose (R06514, EC 5.1.3.13). Catalysed by dTDP-4-dehydrorhamnose 3,5-epimerase: rfbC (QWW98_18920), rfbC (QWW98_25110).
4) dTDP-4-dehydro-beta-L-rhamnose => dTDP-L-rhamnose. dTDP-L-rhamnose + NADP+ <=> dTDP-4-dehydro-beta-L-rhamnose + NADPH + H+ (R02777, EC 1.1.1.133). Catalysed by dTDP-4-dehydrorhamnose reductase: rfbD (QWW98_07025).

Further reactions
D-Glucose 1-phosphate <=> D-Glucose 6-phosphate (R08639, EC 5.4.2.2). Catalysed by phosphoglucomutase: pgm (QWW98_06525).

Modules complete in this genome
dTDP-L-Rha biosynthesis, Glc-1P => dTDP-L-Rha (M00793)
